Nitrogen metabolism - Streptococcus iniae SF1
KEGG pathway sik00910
Organism: Streptococcus iniae SF1 (Prokaryotes > Bacteria > Bacilli > Streptococcus)
Projected from a reference pathway through KEGG orthologs, so not all of it need apply to this organism.
Class: Metabolism > Energy metabolism

[Reactions]
- Carbamoyl phosphate => Carbamate. ATP + Carbamate <=> ADP + Carbamoyl phosphate (R01395, EC 2.7.2.2). Catalysed by carbamate kinase: K710_1922, K710_0540.
- Ammonia => L-Glutamine. ATP + L-Glutamate + Ammonia <=> ADP + Orthophosphate + L-Glutamine (R00253, EC 6.3.1.2). Catalysed by glutamine synthetase: K710_1904.
- L-Glutamate <=> Ammonia. L-Glutamate + NADP+ + H2O <=> 2-Oxoglutarate + Ammonia + NADPH + H+ (R00248, EC 1.4.1.4). Catalysed by glutamate dehydrogenase (NADP+): K710_1163.
- CO2 => HCO3-. HCO3- + H+ <=> CO2 + H2O (R10092, EC 4.2.1.1). Catalysed by carbonic anhydrase: K710_1970.
